# Cardiolipin Biosynthesis CL(22:5(7Z,10Z,13Z,16Z,19Z)/18:0/18:2(9Z,12Z)/18:0) (SMP0319460)

Organism: Mus musculus
Category: Metabolite Pathway / Metabolic

## Summary
Cardiolipin (CL) is an important component of the inner mitochondrial membrane where it constitutes about 20% of the total lipid composition. It is essential for the optimal function of numerous enzymes that are involved in mitochondrial energy metabolism (Wikipedia). Cardiolipin biosynthesis occurs mainly in the mitochondria, but there also exists an alternative synthesis route for CDP-diacylglycerol that takes place in the endoplasmic reticulum. This second route may supplement this pathway. All membrane-localized enzymes are coloured dark green in the image. First, dihydroxyacetone phosphate (or glycerone phosphate) from glycolysis is used by the cytosolic enzyme glycerol-3-phosphate dehydrogenase [NAD(+)] to synthesize sn-glycerol 3-phosphate. Second, the mitochondrial outer membrane enzyme glycerol-3-phosphate acyltransferase esterifies an acyl-group to the sn-1 position of sn-glycerol 3-phosphate to form 1-acyl-sn-glycerol 3-phosphate (lysophosphatidic acid or LPA). Third, the enzyme 1-acyl-sn-glycerol-3-phosphate acyltransferase converts LPA into phosphatidic acid (PA or 1,2-diacyl-sn-glycerol 3-phosphate) by esterifying an acyl-group to the sn-2 position of the glycerol backbone. PA is then transferred to the inner mitochondrial membrane to continue cardiolipin synthesis. Fourth, magnesium-dependent phosphatidate cytidylyltransferase catalyzes the conversion of PA into CDP-diacylglycerol. Fifth, CDP-diacylglycerol--glycerol-3-phosphate 3-phosphatidyltransferase synthesizes phosphatidylglycerophosphate (PGP). Sixth, phosphatidylglycerophosphatase and protein-tyrosine phosphatase dephosphorylates PGP to form phosphatidylglycerol (PG). Last, cardiolipin synthase catalyzes the synthesis of cardiolipin by transferring a phosphatidyl group from a second CDP-diacylglycerol to PG. It requires a divalent metal cation cofactor.

## Reactions among these elements
1. Dihydroxyacetone phosphate + NADH => Glycerol 3-phosphate + NAD; catalyst: Glycerol-3-phosphate dehydrogenase [NAD(+)], cytoplasmic (Gpd1)
2. Clupanodonoyl-CoA + Glycerol 3-phosphate => Coenzyme A + LysoPA(22:5(7Z,10Z,13Z,16Z,19Z)/0:0); catalyst: Glycerol-3-phosphate acyltransferase (Gpam)
3. LysoPA(22:5(7Z,10Z,13Z,16Z,19Z)/0:0) + Stearoyl-CoA => PA(22:5(7Z,10Z,13Z,16Z,19Z)/18:0) + Coenzyme A; catalyst: 1-Acyl-sn-glycerol-3-phosphate acyltransferase epsilon (Agpat5)
4. Cytidine triphosphate + PA(22:5(7Z,10Z,13Z,16Z,19Z)/18:0) => Pyrophosphate + CDP-DG(22:5(7Z,10Z,13Z,16Z,19Z)/18:0); catalyst: Phosphatidate cytidylyltransferase 2 (Cds2)
5. CDP-DG(22:5(7Z,10Z,13Z,16Z,19Z)/18:0) + Glycerol 3-phosphate => PGP(22:5(7Z,10Z,13Z,16Z,19Z)/18:0) + Cytidine monophosphate; catalyst: CDP-diacylglycerol--glycerol-3-phosphate 3-phosphatidyltransferase, mitochondrial (Pgs1)

## Proteins
Glycerol-3-phosphate dehydrogenase [NAD(+)], cytoplasmic (Gpd1, P13707); Glycerol-3-phosphate dehydrogenase [NAD(+)], cytoplasmic (Gpd1, Q5DTS5); 1-Acyl-sn-glycerol-3-phosphate acyltransferase epsilon (Agpat5, Q9D1E8); 1-acyl-sn-glycerol-3-phosphate acyltransferase epsilon (Agpat5, Q8CGN6); Phosphatidate cytidylyltransferase 2 (Cds2, Q99L43); Phosphatidate cytidylyltransferase 2 (Cds2, Q6NSU1); CDP-diacylglycerol--glycerol-3-phosphate 3-phosphatidyltransferase, mitochondrial (Pgs1, Q8BHF7); CDP-diacylglycerol--glycerol-3-phosphate 3-phosphatidyltransferase, mitochondrial (Pgs1, Q8R4R7); Phosphatidylglycerophosphatase and protein-tyrosine phosphatase 1 (Ptpmt1, Q66GT5); Phosphatidylglycerophosphatase and protein-tyrosine phosphatase 1 (Ptpmt1, Q9D622); Glycerol-3-phosphate acyltransferase; Cardiolipin synthase

## Genes in the diagram
Gpam, Crls1

## Metabolites
CDP-DG(18:2(9Z,12Z)/18:0); CDP-DG(22:5(7Z,10Z,13Z,16Z,19Z)/18:0); Clupanodonoyl-CoA; Coenzyme A; Cytidine monophosphate; Cytidine triphosphate; Dihydroxyacetone phosphate; Glycerol 3-phosphate; Hydrogen Ion; LysoPA(22:5(7Z,10Z,13Z,16Z,19Z)/0:0); NAD; NADH; PA(22:5(7Z,10Z,13Z,16Z,19Z)/18:0); PG(16:0/16:0); PGP(22:5(7Z,10Z,13Z,16Z,19Z)/18:0); Phosphate; Pyrophosphate; Stearoyl-CoA; Water

## References
PMID 3027100, PMID 3755721, PMID 3015943, PMID 1721057, PMID 16682971, PMID 16141072